EXCHANGE/DEMAND/SINK in an organism or community that the file does not name
Subsystem of reduced_model_S2 (LewisLabUCSD/iCHO3K), a genome-scale metabolic model of an organism or community that the file does not name. It holds 104 reactions and 35 genes.

1. fatty-acid--CoA ligase (n-C19:1) (FAOXC15ATPx)
   CoA + atp c10h12n5o13p3 + pristanic acid => diphosphate + amp c10h12n5o7p + pristanoyl-coa; 2,6,10,14-tetramethylpentadecanoyl-coa  (peroxisome)
   Genes: Slc27a2 or Acsl1

2. transport of 2-methylcrotonoyl-CoA into cytosol (2MB2COAc)
   trans-2-methylbut-2-enoyl-coa [mitochondrion] <=> trans-2-methylbut-2-enoyl-coa [cytosol]
   Genes: Dbi

3. production of tiglylcarnitine (C51CPT1)
   l-carnitine + trans-2-methylbut-2-enoyl-coa <=> CoA + tiglyl carnitine; (e)-2-methylbut-2-enoyl carnitin  (cytosol)
   Genes: Cpt1c or Cpt1a or Cpt1b

4. transport of tiglyl carnitine into the extra cellular fluid (TIGCRNe)
   tiglyl carnitine; (e)-2-methylbut-2-enoyl carnitin [cytosol] => tiglyl carnitine; (e)-2-methylbut-2-enoyl carnitin [extracellular space]

5. transport of (R)-3-hydroxybutanoyl-CoA into cytosol (3HBCOARc)
   (r)-3-hydroxybutanoyl-coa(4-) [mitochondrion] <=> (r)-3-hydroxybutanoyl-coa(4-) [cytosol]
   Genes: Dbi

6. production of 3-hydroxybytyryl carnitinec (C4OHc)
   l-carnitine + (r)-3-hydroxybutanoyl-coa(4-) <=> CoA + 3-hydroxy butyryl carnitine  (cytosol)
   Genes: Cpt1c or Cpt1a or Cpt1b

7. transport of 3-hydroxy butyryl carnitine into extra cellular space (BCRNe)
   3-hydroxy butyryl carnitine [cytosol] => 3-hydroxy butyryl carnitine [extracellular space]

8. production of adipoyl carnitine (ADPCOACROT)
   l-carnitine + adipoyl-coa; 5-carboxypentanoyl-coa <=> CoA + adipoyl carnitine; 5-carboxypentanoyl carnitine  (peroxisome)
   Genes: Crot

9. transport of adipoyl carnitine into cytosol (C6DCCACT)
   adipoyl carnitine; 5-carboxypentanoyl carnitine [peroxisome] <=> adipoyl carnitine; 5-carboxypentanoyl carnitine [cytosol]
   Genes: Slc25a20

10. production of adipoylcarnitine (C6DCc)
   l-carnitine + adipoyl-coa; 5-carboxypentanoyl-coa <=> CoA + adipoyl carnitine; 5-carboxypentanoyl carnitine  (cytosol)
   Genes: Cpt1c or Cpt1a or Cpt1b

11. thioesterification of adipoyl coA for release into cytosol (ADPCOAPTE)
   h2o + adipoyl-coa; 5-carboxypentanoyl-coa => H+ + CoA + adipic acid; hexane-1,6-dioic acid  (peroxisome)
   Genes: LOC100761464

12. transport into cytosol (diffusion) (ADPACTD)
   adipic acid; hexane-1,6-dioic acid [peroxisome] <=> adipic acid; hexane-1,6-dioic acid [cytosol]

13. activation of adipic acid for formation of adipoyl carnitine (ADPACDAc)
   atp c10h12n5o13p3 + CoA + adipic acid; hexane-1,6-dioic acid => amp c10h12n5o7p + diphosphate + adipoyl-coa; 5-carboxypentanoyl-coa  (cytosol)

14. transport of Alanylalanine by the apical PEPT1 amino acid transporters across the brush border cells of the enterocytes of the intestine and renal cells (ALAALAPEPT1tc)
   H+ [extracellular space] + d-alanyl-d-alanine [extracellular space] => H+ [cytosol] + d-alanyl-d-alanine [cytosol]
   Genes: Slc15a1

15. Hydrolysis of Alanylalanine (ALAALACNc)
   h2o + d-alanyl-d-alanine => 2 l-alanine  (cytosol)
   Genes: Cndp1 or Cndp2

16. transport of Alanine by y+LAT1 or y+LAT2 with co-transporter of h in small intestine and kidney (ALAyLATthc)
   l-argininium(1+) [cytosol] + H+ [extracellular space] + l-alanine [extracellular space] => H+ [cytosol] + l-alanine [cytosol] + l-argininium(1+) [extracellular space]
   Genes: (Slc3a2 and Slc7a6) or (Slc3a2 and Slc7a7)

17. Uptake of arachidate by the enterocytes (ARACHFATPc)
   atp c10h12n5o13p3 [cytosol] + CoA [cytosol] + arachidic acid [extracellular space] => amp c10h12n5o7p [cytosol] + diphosphate [cytosol] + arachidyl coenzyme a [cytosol]
   Genes: Slc27a1 or Slc27a2 or Slc27a3 or Slc27a4

18. transport of beta alanine into the intestinal cells by beta transport system (BALABETAtc)
   2 sodium [extracellular space] + beta-alanine [extracellular space] + chloride [extracellular space] => beta-alanine [cytosol] + 2 sodium [cytosol] + chloride [cytosol]
   Genes: Slc6a6

19. transport of acetylcarnitine from peroxisomes to cytosol (C2tcx)
   o acetylcarnitine c9h17no4 [peroxisome] <=> o acetylcarnitine c9h17no4 [cytosol]
   Genes: Slc25a20

20. production of propionylcarnitine (C30CPT1)
   propanoyl-coa + l-carnitine <=> CoA + propionyl-carnitine  (cytosol)
   Genes: Cpt1a or Cpt1b or Cpt1c

21. production of butyrylcarnitine (C40CPT1)
   l-carnitine + butanoyl-coa <=> CoA + butyryl carnitine  (cytosol)
   Genes: Cpt1a or Cpt1b or Cpt1c

22. transport of bytyrylcarnitine into mitochondrial matrix (C4tmc)
   butyryl carnitine [cytosol] => butyryl carnitine [mitochondrion]
   Genes: Slc25a20

23. transport of butyryl carnitine in the mitochondrial matrix for final hydrolysis (C4CRNCPT2)
   CoA + butyryl carnitine => l-carnitine + butanoyl-coa  (mitochondrion)
   Genes: Cpt2

24. production of octanoylcarnitine (C80CPT1)
   l-carnitine + octenoyl coenzyme a <=> CoA + octanoyl carnitine  (cytosol)
   Genes: Cpt1c or Cpt1a or Cpt1b

25. transport of dimethylnonanoylcarnitine from peroxisomes to cytosol (C9BRxtc)
   4,8 dimethylnonanoyl carnitine [peroxisome] => 4,8 dimethylnonanoyl carnitine [cytosol]
   Genes: Slc25a20

26. activation of docosanoic acid for transport (DOCOSACT)
   atp c10h12n5o13p3 + CoA + behenate, docosanoate => amp c10h12n5o7p + diphosphate + docosanoyl coenzyme a  (cytosol)
   Genes: Slc27a1 or Slc27a2 or Slc27a3 or Slc27a4 or Slc27a6 or Acsbg2 or LOC100773414 or Acsbg1

27. transport of Glutamine by y+LAT1 or y+LAT2 with co-transporter of h in small intestine and kidney (GLNyLATthc)
   l-argininium(1+) [cytosol] + H+ [extracellular space] + l-glutamine [extracellular space] => H+ [cytosol] + l-glutamine [cytosol] + l-argininium(1+) [extracellular space]
   Genes: (Slc3a2 and Slc7a6) or (Slc3a2 and Slc7a7)

28. transport of Glycyl-glycine by the apical PEPT1 amino acid transporters across the brush border cells of the enterocytes of the intestine and renal cells (GLYGLYPEPT1tc)
   glycylglycine c4h8n2o3 [extracellular space] => glycylglycine c4h8n2o3 [cytosol]
   Genes: Slc15a1

29. hydrolysis of glycylycine for uptake (GLYGLYCNc)
   h2o + glycylglycine c4h8n2o3 => 2 glycine  (cytosol)
   Genes: Cndp1 or Cndp2

30. hydrolysis of glycylproline in the small intestine for cellular uptake (PROGLYPRO1c)
   h2o + l-prolinylglycine <=> l-proline + glycine  (cytosol)
   Genes: Pepd

31. transport of Glycylleucine by the apical PEPT1 amino acid transporters across the brush border cells of the enterocytes of the intestine and renal cells (GLYLEUPEPT1tc)
   H+ [extracellular space] + glycylleucine [extracellular space] => H+ [cytosol] + glycylleucine [cytosol]
   Genes: Slc15a1

32. hydrolysis of Glycylleucine in the small intestine for cellular uptake (GLYLEUHYDROc), EC 3.4.11.2
   h2o + glycylleucine => glycine + l-leucine  (cytosol)
   Genes: Dpep1 or Cndp2

33. transport of 3,4-Dihydroxy-L-phenylalanine by LAT1 in association with 4F2hc, across the apical surface of the membranes. (34DHPHELAT1tc)
   l-leucine [cytosol] + 3,4-dihydroxy-l-phenylalanine; L-Dopa [extracellular space] => 3,4-dihydroxy-l-phenylalanine; L-Dopa [cytosol] + l-leucine [extracellular space]
   Genes: Slc7a5 and Slc3a2

34. transport of Leucine by y+LAT1 or y+LAT2 with co-transporter of h in small intestine and kidney (LEUyLAThtc)
   l-argininium(1+) [cytosol] + H+ [extracellular space] + l-leucine [extracellular space] => H+ [cytosol] + l-leucine [cytosol] + l-argininium(1+) [extracellular space]
   Genes: (Slc3a2 and Slc7a6) or (Slc3a2 and Slc7a7)

35. hydrolysis of Leucylleucine in the small intestine for cellular uptake (LEULEULAPc), EC 3.4.13
   h2o + leucylleucine <=> 2 l-leucine  (cytosol)
   Genes: Lap3

36. transport of Glycylproline by the apical PEPT1 amino acid transporters across the brush border cells of the enterocytes of the intestine and renal cells (GLYPROPEPT1tc)
   H+ [extracellular space] + glycylproline [extracellular space] => H+ [cytosol] + glycylproline [cytosol]
   Genes: Slc15a1

37. hydrolysis of Prolylglycine in the small intestine for cellular uptake (GLYPROPRO1c), EC 3.4.13.18
   h2o + glycylproline => l-proline + glycine  (cytosol)
   Genes: Pepd

38. Transport of Glycylsarcosine by the apical PEPT1 amino acid transporters across the brush border cells of the enterocytes of the intestine, renal cells and brain. (GLYSARPEPT1tc)
   H+ [extracellular space] + glycylsarcosine [extracellular space] => H+ [cytosol] + glycylsarcosine [cytosol]
   Genes: Slc15a1

39. Hydrolysis of glycylsarcosine for uptake (GLYSARCNc)
   h2o + glycylsarcosine => glycine + sarcosine c3h7no2  (cytosol)
   Genes: Tpp1

40. transport of (S)-3-Hydroxydecanoyl-CoA from mitochondria into the cytosol (HDCACBP)
   (s)-3-hydroxydecanoyl-coa [mitochondrion] <=> (s)-3-hydroxydecanoyl-coa [cytosol]
   Genes: Dbi

41. production of 3-OHdecanoylcarnitinec (C10OHc)
   l-carnitine + (s)-3-hydroxydecanoyl-coa <=> CoA + 3-hydroxydecanoylcarnitine  (cytosol)
   Genes: Cpt1c or Cpt1a or Cpt1b

42. transport of 3-hydroxydecanoyl carnitine into extra cellular space (DECCRNe)
   3-hydroxydecanoylcarnitine [cytosol] => 3-hydroxydecanoylcarnitine [extracellular space]

43. transport of (S)-3-Hydroxydodecanoyl-CoA from mitochondria into the cytosol (HDDACBP)
   (s)-3-hydroxydodecanoyl-coa [mitochondrion] <=> (s)-3-hydroxydodecanoyl-coa [cytosol]
   Genes: Dbi

44. production of 3-OHdodecanoylcarnitinec (C12OHc)
   l-carnitine + (s)-3-hydroxydodecanoyl-coa <=> CoA + 3-hydroxydodecanoylcarnitine  (cytosol)
   Genes: Cpt1c or Cpt1a or Cpt1b

45. transport of 3-hydroxydodecanoyl carnitine into extra cellular space (DDCRNe)
   3-hydroxydodecanoylcarnitine [cytosol] => 3-hydroxydodecanoylcarnitine [extracellular space]

46. transport of 3-hydroxyhexadecanoylcoa from mitochondria into the cytosol (HDECAACBP)
   3-hydroxyhexadecanoylcoa [mitochondrion] <=> 3-hydroxyhexadecanoylcoa [cytosol]
   Genes: Dbi

47. production of 3-hydroxyhexadecanoylcarnitinec (C16OHc)
   l-carnitine + 3-hydroxyhexadecanoylcoa <=> CoA + 3-hydroxyhexadecanoylcarnitine  (cytosol)
   Genes: Cpt1a or Cpt1b or Cpt1c

48. transport of 3-hydroxyhexadecanoyl carnitine into extra cellular space (HEXDCRNe)
   3-hydroxyhexadecanoylcarnitine [cytosol] => 3-hydroxyhexadecanoylcarnitine [extracellular space]

49. Transport of L-Histidine by y+LAT1 or y+LAT2 transporters in small intestine and kidney (HISyLATtc)
   l-argininium(1+) [cytosol] + sodium [extracellular space] + l-histidine [extracellular space] => l-histidine [cytosol] + sodium [cytosol] + l-argininium(1+) [extracellular space]
   Genes: (Slc3a2 and Slc7a6) or (Slc7a7 and Slc3a2)

50. Transport of Histidine by y+LAT1 or y+LAT2 with co-transporter of h in small intestine and kidney (HISyLATthc)
   l-argininium(1+) [cytosol] + H+ [extracellular space] + l-histidine [extracellular space] => H+ [cytosol] + l-histidine [cytosol] + l-argininium(1+) [extracellular space]
   Genes: (Slc3a2 and Slc7a6) or (Slc7a7 and Slc3a2)

51. transport of (S)-3-Hydroxytetradecanoyl-CoA from mitochondria into the cytosol (HTDCACBP)
   (s)-3-hydroxytetradecanoyl-coa [mitochondrion] <=> (s)-3-hydroxytetradecanoyl-coa [cytosol]
   Genes: Dbi

52. production of 3-hydroxytetradecanoylcarnitine (C14OHc)
   l-carnitine + (s)-3-hydroxytetradecanoyl-coa <=> CoA + 3-hydroxy-tetradecanoyl carnitine  (cytosol)
   Genes: Cpt1c or Cpt1a or Cpt1b

53. transport of 3-hydroxy-tetradecanoyl carnitine into extra cellular space (HTDCRNe)
   3-hydroxy-tetradecanoyl carnitine [cytosol] => 3-hydroxy-tetradecanoyl carnitine [extracellular space]

54. transport of Isovaleryl-CoA from mitochondria into cytosol (IVCOAACBP)
   isovaleryl-coa [mitochondrion] => isovaleryl-coa [cytosol]
   Genes: Dbi

55. production of isovalerylcarnitine (C50CPT1)
   l-carnitine + isovaleryl-coa <=> CoA + isovaleryl carnitine  (cytosol)
   Genes: Cpt1c or Cpt1a or Cpt1b

56. transport of isovaleryl carnitine into the extra cellular space (IVCRNe)
   isovaleryl carnitine [cytosol] => isovaleryl carnitine [extracellular space]

57. transport of Leucylleucine by the apical PEPT1 amino acid transporters across the brush border cells of the enterocytes of the intestine and renal cells (LEULEUPEPT1tc)
   H+ [extracellular space] + leucylleucine [extracellular space] => H+ [cytosol] + leucylleucine [cytosol]
   Genes: Slc15a1

58. transport of lignocericyl coenzyme A from cytosol to peroxisome. (LGNCCOAtcx)
   atp c10h12n5o13p3 [cytosol] + h2o [cytosol] + Lignoceroyl coenzyme A [cytosol] => H+ [cytosol] + phosphate [cytosol] + adp c10h12n5o10p2 [cytosol] + Lignoceroyl coenzyme A [peroxisome]
   Genes: Abcd1 and Abcd2

59. uptake of linoleic acid by the enterocytes (LINOFATPtc)
   atp c10h12n5o13p3 [cytosol] + CoA [cytosol] + Linoleic Acid [extracellular space] => amp c10h12n5o7p [cytosol] + diphosphate [cytosol] + linoleic coenzyme a [cytosol]
   Genes: Slc27a4

60. Malonyl-CoA Decarboxylase cytoplasmic (MCD), EC 4.1.1.9
   H+ + malonyl coa c24h33n7o19p3s => co2 + acetyl-coa  (cytosol)
   Genes: Mlycd

61. transport of Methionine by y+LAT1 or y+LAT2 with co-transporter of h in small intestine and kidney (METyLATthc)
   l-argininium(1+) [cytosol] + H+ [extracellular space] + l-methionine [extracellular space] => H+ [cytosol] + l-methionine [cytosol] + l-argininium(1+) [extracellular space]
   Genes: (Slc3a2 and Slc7a6) or (Slc3a2 and Slc7a7)

62. uptake of vaccenic acid by cells (OCT11EFATP)
   atp c10h12n5o13p3 [cytosol] + CoA [cytosol] + vaccenic acid [extracellular space] => amp c10h12n5o7p [cytosol] + diphosphate [cytosol] + cis-vaccenoyl CoA [cytosol]
   Genes: Slc27a1 or Slc27a2 or Slc27a3 or Slc27a4 or Slc27a5 or Slc27a6

63. uptake of octadecenoate by the enterocytes (OLEICFATPtc)
   atp c10h12n5o13p3 [cytosol] + CoA [cytosol] + octadecenoate (n-c18:1) [extracellular space] => amp c10h12n5o7p [cytosol] + diphosphate [cytosol] + octadecenoyl-coa (n-c18:1coa) [cytosol]
   Genes: Slc27a4

64. uptake of Hexadecanoate by the enterocytes (PALFATPtc), EC 6.2.1.3
   atp c10h12n5o13p3 [cytosol] + CoA [cytosol] + hexadecanoate (n-c16:0) [extracellular space] => amp c10h12n5o7p [cytosol] + diphosphate [cytosol] + palmitoyl-coa (n-c16:0coa) [cytosol]
   Genes: Slc27a4

65. transport of Phenylalanine by y+LAT1 or y+LAT2 with co-transporter of h in small intestine and kidney (PHEyLATthc)
   l-argininium(1+) [cytosol] + H+ [extracellular space] + l-phenylalanine [extracellular space] => H+ [cytosol] + l-phenylalanine [cytosol] + l-argininium(1+) [extracellular space]
   Genes: (Slc3a2 and Slc7a6) or (Slc3a2 and Slc7a7)

66. transport of pristanoylcoa from cytosol to peroxisomes. (PRISTCOAtcx)
   atp c10h12n5o13p3 [cytosol] + h2o [cytosol] + pristanoyl-coa; 2,6,10,14-tetramethylpentadecanoyl-coa [cytosol] => H+ [cytosol] + phosphate [cytosol] + adp c10h12n5o10p2 [cytosol] + pristanoyl-coa; 2,6,10,14-tetramethylpentadecanoyl-coa [peroxisome]
   Genes: Abcd3 or Abcd4

67. transport of Prolylglycine by the apical PEPT1 amino acid transporters across the brush border cells of the enterocytes of the intestine and renal cells (PROGLYPEPT1tc)
   H+ [extracellular space] + l-prolinylglycine [extracellular space] => H+ [cytosol] + l-prolinylglycine [cytosol]
   Genes: Slc15a1

68. uptake of Rtotal2 by enterocytes (RTOTAL2FATPc)
   atp c10h12n5o13p3 [cytosol] + CoA [cytosol] + r total 2 position [extracellular space] => amp c10h12n5o7p [cytosol] + diphosphate [cytosol] + rtotal2coa c [cytosol]
   Genes: Slc27a4

69. uptake of Rtotal3 by enterocytes (RTOTAL3FATPc)
   atp c10h12n5o13p3 [cytosol] + CoA [cytosol] + r total 3 position [extracellular space] => amp c10h12n5o7p [cytosol] + diphosphate [cytosol] + rtotal3coa c [cytosol]
   Genes: Slc27a4

70. uptake of Rtotal by enterocytes (RTOTALFATPc)
   atp c10h12n5o13p3 [cytosol] + CoA [cytosol] + rtotal c [extracellular space] => amp c10h12n5o7p [cytosol] + diphosphate [cytosol] + rtotalcoa c [cytosol]
   Genes: Slc27a4

71. Rtotalcoatx
   rtotalcoa c [cytosol] <=> rtotalcoa [peroxisome]

72. thioesterification of suberyl coa for release into cytosol (SBCOAACOTx)
   h2o + suberyl-coa; octadioyl-coa => H+ + CoA + suberic acid  (peroxisome)
   Genes: LOC100761464

73. transport of suberic acid into cytosol (diffusion) (SUBEACTD)
   suberic acid [peroxisome] <=> suberic acid [cytosol]

74. activation of suberic acid for formation of suberyl carnitine (SUBERICACT)
   atp c10h12n5o13p3 + CoA + suberic acid => amp c10h12n5o7p + diphosphate + suberyl-coa; octadioyl-coa  (cytosol)

75. production of suberylcarnitine (C8DCc)
   suberyl-coa; octadioyl-coa + l-carnitine <=> CoA + suberyl carnitine; octanedioyl carnitine  (cytosol)
   Genes: Cpt1c or Cpt1a or Cpt1b

76. transport of suberyl carnitine into cytosol (SUBERCACT)
   suberyl carnitine; octanedioyl carnitine [peroxisome] <=> suberyl carnitine; octanedioyl carnitine [cytosol]
   Genes: Slc25a20

77. transport of phytanoylcoa from cytosol to peroxisomes. (SCP21cx)
   atp c10h12n5o13p3 [cytosol] + h2o [cytosol] + phytanoyl-coa(4-) [cytosol] => H+ [cytosol] + phosphate [cytosol] + adp c10h12n5o10p2 [cytosol] + phytanoyl-coa(4-) [peroxisome]
   Genes: Abcd3

78. production of sebacoyl carnitine (SEBCOACROT)
   l-carnitine + sebacoyl coenzyme a <=> CoA + sebacoyl carnitine; decanedioyl carnitin  (peroxisome)
   Genes: Crot

79. transport of sebacoyl carnitine into cytosol (C10DCCACT)
   sebacoyl carnitine; decanedioyl carnitin [peroxisome] <=> sebacoyl carnitine; decanedioyl carnitin [cytosol]
   Genes: Slc25a20

80. production of sebacoylcarnitine (C10DCc)
   l-carnitine + sebacoyl coenzyme a <=> CoA + sebacoyl carnitine; decanedioyl carnitin  (cytosol)
   Genes: Cpt1c or Cpt1a or Cpt1b

81. thioesterification of sebacoylcoa for release into cytosol (SEBCOAPET)
   h2o + sebacoyl coenzyme a => H+ + CoA + sebacicacid  (peroxisome)
   Genes: LOC100761464

82. transport of sebacic acid into cytosol (diffusion) (SEBACIDTD)
   sebacicacid [peroxisome] <=> sebacicacid [cytosol]

83. activation of sebacic acidd (SEBACACT)
   atp c10h12n5o13p3 + CoA + sebacicacid => amp c10h12n5o7p + diphosphate + sebacoyl coenzyme a  (cytosol)

84. production of suberyl carnitine (SUBERCROT)
   l-carnitine + suberyl-coa; octadioyl-coa <=> CoA + suberyl carnitine; octanedioyl carnitine  (peroxisome)
   Genes: Crot

85. production of succinyl carnitine (SUCCCROT)
   l-carnitine + succinyl-coa <=> CoA + succinyl carnitine  (peroxisome)
   Genes: Crot

86. transport of succinyl carnitine into cytosol (C4DCCACT)
   succinyl carnitine [peroxisome] <=> succinyl carnitine [cytosol]
   Genes: Slc25a20

Boundary reactions, cytosol, leaves the system: beta-tocopherol; 2-keto-3-deoxy-d-glycero-d-galactononic acid; phytosphingosine-1-phosphate; indole-5,6-quinone; dna 5-methylcytosine.

Boundary reactions, endoplasmic reticulum, leaves the system: deacylated-(phosphoethanolaminyl-dimannosyl),(phosphoethanolaminyl)-mannosyl-glucosaminyl-acylphosphatidylinositol; deacylated-glycophosphatidylinositol (gpi)-anchored protein; ethanolamine phosphate c2h7no4p; xylalpha(1-3)glcbeta-ser53-egf-like domain of bovine factor ix(45-87); ({[(mannosyl),(phosphoethanolaminyl)]-dimannosyl},{phosphoethanolaminyl})-mannosyl-glucosaminyl-acylphosphatidylinositol-protein (m4b).

Boundary reactions, Golgi apparatus, leaves the system: (gal)1 (glcnac)1 (man)1 (ser/thr)1; (gal)2 (glcnac)2 (man)1 (ser/thr)1.

Boundary reactions, endoplasmic reticulum, both ways: protein-linked serine or threonine residue (o-glycosylation site).

Boundary reactions, extracellular space, both ways: 3-hydroxy tetradecenoyl-7-carnitine; (gal)1 (galnac)1 (glcnac)1 (ser/thr)1.

Boundary reactions, nucleus, leaves the system: ganglioside gm1.

Boundary reactions, lysosome, leaves the system: gd3.

Boundary reactions, mitochondrion, leaves the system: cob ii alamin c62h88con13o14p.

Genes: Slc7a5, Slc3a2, Slc27a2, Acsl1, Dbi, Crot, LOC100761464, Cndp1, Cndp2, Slc15a1, Slc7a6, Slc7a7, Slc27a1, Slc27a3, Slc27a4, Slc6a6, Cpt1c, Cpt1a, Cpt1b, Slc25a20, Cpt2, Slc27a6, Acsbg2, LOC100773414, Acsbg1, Dpep1, Pepd, Tpp1, Lap3, Abcd1, Abcd2, Mlycd, Slc27a5, Abcd3, Abcd4